4 hydroxyphenylacetate catabolism in Desulfovibrio desulfuricans subsp desulfuricans DSM 642
Subsystem of EMBL GEMs Desulfovibrio desulfuricans subsp desulfuricans DSM 642, a genome-scale metabolic model of Desulfovibrio desulfuricans subsp desulfuricans DSM 642. It holds 5 reactions.
The model file names no subsystems; reactions are grouped by the subsystem or pathway that their identifiers have in BiGG, VMH, KEGG or MetaCyc, so a group may be only a fragment of its pathway.

1. 4 hydroxyphenylacetate 3 monooxygenase FADH2, EC 1.14.14.9
   Flavin adenine dinucleotide reduced + O2 + 4-Hydroxyphenylacetate → Flavin adenine dinucleotide oxidized + H2O + 3-4-Dihydroxyphenylacetate  (cytosol)

2. 3 4 dihydroxyphenylacetate 2 3 dioxygenase, EC 1.13.11.15
   O2 + 3-4-Dihydroxyphenylacetate → H+ + 2-Hydroxy-5-carboxymethylmuconate-Semialdehyde  (cytosol)

3. 4 carboxy 2 hydroxymuconate 6 semialdehyde dehydrogenase, EC 1.2.1.60
   H2O + Nicotinamide adenine dinucleotide + 2-Hydroxy-5-carboxymethylmuconate-Semialdehyde → 2 H+ + Nicotinamide adenine dinucleotide - reduced + 5-Carboxymethyl-2-hydroxymuconate  (cytosol)

4. 5 carboxymethyl 2 hydroxymuconate delta isomerase, EC 5.3.3.10
   5-Carboxymethyl-2-hydroxymuconate → 5-Carboxy-2-oxohept-3-enedioate  (cytosol)

5. 5 carboxy 2 oxohept 3 enedioate decarboxylation
   H+ + 5-Carboxy-2-oxohept-3-enedioate → CO2 + 2-Hydroxyhepta-2-4-dienedioate  (cytosol)